A KEGG organism pathway
Organism: Ammonifex degensii (Prokaryotes > Bacteria > Clostridia > Ammonifex) (part 3 of 5)
Derived from the reference map by orthology, which does not show that the pathway is active here.

Reaction sequence 33 (genes listed for only part of it):
Step 4: 4-(Cytidine 5'-diphospho)-2-C-methyl-D-erythritol <=> 2-Phospho-4-(cytidine 5'-diphospho)-2-C-methyl-D-erythritol. 4-(Cytidine 5'-diphospho)-2-C-methyl-D-erythritol + ATP <=> 2-Phospho-4-(cytidine 5'-diphospho)-2-C-methyl-D-erythritol + ADP (R05634, EC 2.7.1.148). Catalysed by 4-diphosphocytidyl-2-C-methyl-D-erythritol kinase: Adeg_2097.
Step 5: 2-Phospho-4-(cytidine 5'-diphospho)-2-C-methyl-D-erythritol <=> 2-C-Methyl-D-erythritol 2,4-cyclodiphosphate. 2-Phospho-4-(cytidine 5'-diphospho)-2-C-methyl-D-erythritol <=> 2-C-Methyl-D-erythritol 2,4-cyclodiphosphate + CMP (R05637, EC 4.6.1.12). Catalysed by 2-C-methyl-D-erythritol 4-phosphate cytidylyltransferase / 2-C-methyl-D-erythritol 2,4-cyclodiphosphate synthase: Adeg_0401.
Step 6: 2-C-Methyl-D-erythritol 2,4-cyclodiphosphate <=> 1-Hydroxy-2-methyl-2-butenyl 4-diphosphate. 2-C-Methyl-D-erythritol 2,4-cyclodiphosphate + 2 Reduced ferredoxin <=> 1-Hydroxy-2-methyl-2-butenyl 4-diphosphate + H2O + 2 Oxidized ferredoxin (R08689, EC 1.17.7.1). Catalysed by (E)-4-hydroxy-3-methylbut-2-enyl-diphosphate synthase: Adeg_0588. Alternatively: 1-Hydroxy-2-methyl-2-butenyl 4-diphosphate + H2O + Oxidized flavodoxin <=> 2-C-Methyl-D-erythritol 2,4-cyclodiphosphate + Reduced flavodoxin (R10859, EC 1.17.7.3). Catalysed by (E)-4-hydroxy-3-methylbut-2-enyl-diphosphate synthase: Adeg_0588.
Step 7: 1-Hydroxy-2-methyl-2-butenyl 4-diphosphate <=> Isopentenyl diphosphate. 1-Hydroxy-2-methyl-2-butenyl 4-diphosphate + 2 Reduced ferredoxin + 2 H+ <=> Isopentenyl diphosphate + 2 Oxidized ferredoxin + H2O (R05884, EC 1.17.7.4). Catalysed by 4-hydroxy-3-methylbut-2-en-1-yl diphosphate reductase: Adeg_1146.
Step 8: Isopentenyl diphosphate <=> Dimethylallyl diphosphate. Reaction R01123. No gene is listed for this step.

Reaction sequence 34 (genes listed for only part of it):
Step 1: Malonyl-[acyl-carrier protein] <=> Malonyl-[acp] methyl ester. Reaction R09543. No gene is listed for this step.
Step 2: Malonyl-[acp] methyl ester <=> 3-Ketoglutaryl-[acp] methyl ester. Malonyl-[acp] methyl ester + Malonyl-[acyl-carrier protein] <=> 3-Ketoglutaryl-[acp] methyl ester + CO2 + Acyl-carrier protein (R10115, EC 2.3.1.179). Catalysed by 3-oxoacyl-[acyl-carrier-protein] synthase II: Adeg_0960.
Step 3: 3-Ketoglutaryl-[acp] methyl ester <=> 3-Hydroxyglutaryl-[acp] methyl ester. 3-Ketoglutaryl-[acp] methyl ester + NADPH + H+ <=> 3-Hydroxyglutaryl-[acp] methyl ester + NADP+ (R10116, EC 1.1.1.100). Catalysed by 3-oxoacyl-[acyl-carrier protein] reductase: Adeg_0287, Adeg_0958.
Step 4: 3-Hydroxyglutaryl-[acp] methyl ester <=> Enoylglutaryl-[acp] methyl ester. 3-Hydroxyglutaryl-[acp] methyl ester <=> Enoylglutaryl-[acp] methyl ester + H2O (R10117, EC 4.2.1.59). Catalysed by 3-hydroxyacyl-[acyl-carrier-protein] dehydratase: Adeg_1972.
Step 5: Enoylglutaryl-[acp] methyl ester <=> Glutaryl-[acp] methyl ester. Enoylglutaryl-[acp] methyl ester + NADPH + H+ <=> Glutaryl-[acp] methyl ester + NADP+ (R10118, EC 1.3.1.10). Catalysed by enoyl-[acyl-carrier protein] reductase I: Adeg_0903.
Step 6: Glutaryl-[acp] methyl ester <=> 3-Ketopimeloyl-[acp] methyl ester. Glutaryl-[acp] methyl ester + Malonyl-[acyl-carrier protein] <=> 3-Ketopimeloyl-[acp] methyl ester + CO2 + Acyl-carrier protein (R10119, EC 2.3.1.179). Catalysed by 3-oxoacyl-[acyl-carrier-protein] synthase II: Adeg_0960.
Step 7: 3-Ketopimeloyl-[acp] methyl ester <=> 3-Hydroxypimeloyl-[acp] methyl ester. 3-Ketopimeloyl-[acp] methyl ester + NADPH + H+ <=> 3-Hydroxypimeloyl-[acp] methyl ester + NADP+ (R10120, EC 1.1.1.100). Catalysed by 3-oxoacyl-[acyl-carrier protein] reductase: Adeg_0287, Adeg_0958.
Step 8: 3-Hydroxypimeloyl-[acp] methyl ester <=> Enoylpimeloyl-[acp] methyl ester. 3-Hydroxypimeloyl-[acp] methyl ester <=> Enoylpimeloyl-[acp] methyl ester + H2O (R10121, EC 4.2.1.59). Catalysed by 3-hydroxyacyl-[acyl-carrier-protein] dehydratase: Adeg_1972.
Step 9: Enoylpimeloyl-[acp] methyl ester <=> Pimeloyl-[acyl-carrier protein] methyl ester. Enoylpimeloyl-[acp] methyl ester + NADPH + H+ <=> Pimeloyl-[acyl-carrier protein] methyl ester + NADP+ (R10122, EC 1.3.1.10). Catalysed by enoyl-[acyl-carrier protein] reductase I: Adeg_0903.
Step 10: Pimeloyl-[acyl-carrier protein] methyl ester <=> Pimeloyl-[acyl-carrier protein]. Reaction R09725. No gene is listed for this step.

Reaction sequence 35 (genes listed for only part of it):
Step 1: Uroporphyrinogen III <=> Precorrin 2. Reaction R03194 (Adeg_1258), as in step 1 of reaction sequence 27.
Step 2: Precorrin 2 <=> Precorrin 3A. S-Adenosyl-L-methionine + Precorrin 2 <=> S-Adenosyl-L-homocysteine + Precorrin 3A + H+ (R03948, EC 2.1.1.130). Catalysed by precorrin-2/cobalt-factor-2 C20-methyltransferase: Adeg_0933.
Step 3: Precorrin 3A <=> Precorrin 3B. Reaction R05217. No gene is listed for this step.
Step 4: Precorrin 3B <=> Precorrin 4. S-Adenosyl-L-methionine + Precorrin 3B <=> S-Adenosyl-L-homocysteine + Precorrin 4 (R05180, EC 2.1.1.131). Catalysed by precorrin-3B C17-methyltransferase / cobalt-factor III methyltransferase: Adeg_0936.
Step 5: Precorrin 4 <=> Precorrin 5. S-Adenosyl-L-methionine + Precorrin 4 <=> S-Adenosyl-L-homocysteine + Precorrin 5 (R05181, EC 2.1.1.133). Catalysed by precorrin-4/cobalt-precorrin-4 C11-methyltransferase: Adeg_0934.
Step 6: Precorrin 5 <=> Precorrin 6X. Reaction R05219. No gene is listed for this step.
Step 7: Precorrin 6X <=> Precorrin 6Y. Precorrin 6Y + NADP+ <=> Precorrin 6X + NADPH + H+ (R05150, EC 1.3.1.54). Catalysed by precorrin-6A/cobalt-precorrin-6A reductase: Adeg_0937.
Step 8: Precorrin 6Y <=> Precorrin 8X. Reaction R05149. No gene is listed for this step.
Step 9: Precorrin 8X <=> Hydrogenobyrinate (R05177, EC 5.4.99.61). Catalysed by precorrin-8X/cobalt-precorrin-8 methylmutase: Adeg_0939.
Step 10: Hydrogenobyrinate <=> Hydrogenobyrinate a,c diamide. Hydrogenobyrinate + 2 L-Glutamine + 2 ATP + 2 H2O <=> Hydrogenobyrinate a,c diamide + 2 Orthophosphate + 2 L-Glutamate + 2 ADP (R05224, EC 6.3.5.9). Catalysed by cobyrinic acid a,c-diamide synthase: Adeg_0036, Adeg_0183.
Step 11: Hydrogenobyrinate a,c diamide <=> Cob(II)yrinate a,c diamide. Hydrogenobyrinate a,c diamide + Cobalt ion + ATP + H2O <=> Cob(II)yrinate a,c diamide + Orthophosphate + ADP + H+ (R05227, EC 6.6.1.2). Catalysed by cobaltochelatase CobN: Adeg_1646.

Reaction sequence 36 (genes listed for only part of it):
Step 1: L-Glutamyl-tRNA(Glu) <=> (S)-4-Amino-5-oxopentanoate. L-Glutamyl-tRNA(Glu) + NADPH + H+ <=> (S)-4-Amino-5-oxopentanoate + tRNA(Glu) + NADP+ (R04109, EC 1.2.1.70). Catalysed by glutamyl-tRNA reductase: Adeg_1260.
Step 2: (S)-4-Amino-5-oxopentanoate <=> 5-Aminolevulinate. 5-Aminolevulinate <=> (S)-4-Amino-5-oxopentanoate (R02272, EC 5.4.3.8). Catalysed by glutamate-1-semialdehyde 2,1-aminomutase: Adeg_1253.
Step 3: 5-Aminolevulinate <=> Porphobilinogen. 2 5-Aminolevulinate <=> Porphobilinogen + 2 H2O (R00036, EC 4.2.1.24). Catalysed by porphobilinogen synthase: Adeg_1257.
Step 4: Porphobilinogen <=> Hydroxymethylbilane. 4 Porphobilinogen + H2O <=> Hydroxymethylbilane + 4 Ammonia (R00084, EC 2.5.1.61). Catalysed by hydroxymethylbilane synthase: Adeg_1259.
Step 5: Hydroxymethylbilane <=> Uroporphyrinogen III. Hydroxymethylbilane <=> Uroporphyrinogen III + H2O (R03165, EC 4.2.1.75). Catalysed by uroporphyrinogen III methyltransferase / synthase: Adeg_1258.
Step 6: Uroporphyrinogen III <=> Precorrin 2. Reaction R03194 (Adeg_1258), as in step 1 of reaction sequence 27.
Step 7: Precorrin 2 <=> Sirohydrochlorin. Reaction R03947 (Adeg_1261), as in step 2 of reaction sequence 27.
Step 8: Sirohydrochlorin <=> Siroheme. Reaction R02864. No gene is listed for this step.

Reaction sequence 37 (genes listed for only part of it):
Step 1: GTP <=> Formamidopyrimidine nucleoside triphosphate. GTP + H2O <=> Formamidopyrimidine nucleoside triphosphate (R00428, EC 3.5.4.16). Catalysed by GTP cyclohydrolase IA: Adeg_0594.
Step 2: Formamidopyrimidine nucleoside triphosphate <=> 2,5-Diaminopyrimidine nucleoside triphosphate. Formamidopyrimidine nucleoside triphosphate + H2O <=> 2,5-Diaminopyrimidine nucleoside triphosphate + Formate (R05046, EC 3.5.4.16). Catalysed by GTP cyclohydrolase IA: Adeg_0594.
Step 3: 2,5-Diaminopyrimidine nucleoside triphosphate <=> 2,5-Diamino-6-(5'-triphosphoryl-3',4'-trihydroxy-2'-oxopentyl)-amino-4-oxopyrimidine (R05048, EC 3.5.4.16). Catalysed by GTP cyclohydrolase IA: Adeg_0594.
Step 4: 2,5-Diamino-6-(5'-triphosphoryl-3',4'-trihydroxy-2'-oxopentyl)-amino-4-oxopyrimidine <=> 7,8-Dihydroneopterin 3'-triphosphate. 7,8-Dihydroneopterin 3'-triphosphate + H2O <=> 2,5-Diamino-6-(5'-triphosphoryl-3',4'-trihydroxy-2'-oxopentyl)-amino-4-oxopyrimidine (R04639, EC 3.5.4.16). Catalysed by GTP cyclohydrolase IA: Adeg_0594.
Step 5: 7,8-Dihydroneopterin 3'-triphosphate <=> 6-Carboxy-5,6,7,8-tetrahydropterin. 7,8-Dihydroneopterin 3'-triphosphate + H2O <=> 6-Carboxy-5,6,7,8-tetrahydropterin + Acetaldehyde + Triphosphate (R09959, EC 4.1.2.50). Catalysed by 6-pyruvoyltetrahydropterin/6-carboxytetrahydropterin synthase: Adeg_0590.
Step 6: 6-Carboxy-5,6,7,8-tetrahydropterin <=> 7-Carboxy-7-carbaguanine. 6-Carboxy-5,6,7,8-tetrahydropterin <=> 7-Carboxy-7-carbaguanine + Ammonia (R10002, EC 4.3.99.3). Catalysed by 7-carboxy-7-deazaguanine synthase: Adeg_0593.
Step 7: 7-Carboxy-7-carbaguanine <=> 7-Cyano-7-carbaguanine. 2 ATP + Ammonia + 7-Carboxy-7-carbaguanine <=> 2 AMP + 2 Diphosphate + 7-Cyano-7-carbaguanine (R09978, EC 6.3.4.20). Catalysed by 7-cyano-7-deazaguanine synthase: Adeg_0591.
Step 8: 7-Cyano-7-carbaguanine <=> 7-Aminomethyl-7-carbaguanine. Reaction R07605. No gene is listed for this step.

Reaction sequence 38:
Step 1: L-Glutamine <=> Carbamoyl phosphate. 2 ATP + L-Glutamine + HCO3- + H2O <=> 2 ADP + Orthophosphate + L-Glutamate + Carbamoyl phosphate (R00575, EC 6.3.5.5). Catalysed by carbamoyl-phosphate synthase large subunit: Adeg_0373; carbamoyl-phosphate synthase small subunit: Adeg_0372.
Step 2: Carbamoyl phosphate <=> N-Carbamoyl-L-aspartate. Carbamoyl phosphate + L-Aspartate <=> Orthophosphate + N-Carbamoyl-L-aspartate (R01397, EC 2.1.3.2). Catalysed by aspartate carbamoyltransferase catalytic subunit: Adeg_0370.
Step 3: N-Carbamoyl-L-aspartate <=> (S)-Dihydroorotate. (S)-Dihydroorotate + H2O <=> N-Carbamoyl-L-aspartate (R01993, EC 3.5.2.3). Catalysed by dihydroorotase: Adeg_0371.
Step 4: (S)-Dihydroorotate <=> Orotate. (S)-Dihydroorotate + NAD+ <=> Orotate + H+ + NADH (R01869, EC 1.3.1.14). Catalysed by dihydroorotate dehydrogenase electron transfer subunit: Adeg_0374; dihydroorotate dehydrogenase (NAD+) catalytic subunit: Adeg_0375.
Step 5: Orotate + 5-Phospho-alpha-D-ribose 1-diphosphate <=> Orotidine 5'-phosphate. Orotidine 5'-phosphate + Diphosphate <=> Orotate + 5-Phospho-alpha-D-ribose 1-diphosphate (R01870, EC 2.4.2.10). Catalysed by orotate phosphoribosyltransferase: Adeg_0377.
Step 6: Orotidine 5'-phosphate <=> UMP. Orotidine 5'-phosphate <=> UMP + CO2 (R00965, EC 4.1.1.23). Catalysed by orotidine-5'-phosphate decarboxylase: Adeg_0376.

Reaction sequence 39:
Step 1: UDP <=> dUDP. Reaction R02018 (Adeg_0442), as in step 7 of reaction sequence 32.
Step 2: dUDP <=> dUTP. Reaction R02331 (Adeg_2058), as in step 8 of reaction sequence 32.
Step 3: dUTP <=> dUMP. dUTP + H2O <=> dUMP + Diphosphate (R02100, EC 3.6.1.23). Catalysed by dUTP diphosphatase: Adeg_1652.
Step 4: dUMP <=> dTMP. 5,10-Methylenetetrahydrofolate + dUMP + NADPH + H+ <=> Tetrahydrofolate + dTMP + NADP+ (R06613, EC 2.1.1.148). Catalysed by thymidylate synthase (FAD): Adeg_0404.
Step 5: dTMP <=> dTDP. ATP + dTMP <=> ADP + dTDP (R02094, EC 2.7.4.9). Catalysed by dTMP kinase: Adeg_2120.
Step 6: dTDP <=> dTTP. ATP + dTDP <=> ADP + dTTP (R02093, EC 2.7.4.6). Catalysed by nucleoside-diphosphate kinase: Adeg_2058.

Reaction sequence 40 (genes listed for only part of it):
Step 1: L-Aspartate <=> Iminoaspartate. L-Aspartate + Oxygen <=> Iminoaspartate + Hydrogen peroxide (R00481, EC 1.4.3.16). Catalysed by L-aspartate oxidase: Adeg_1873.
Step 2: Iminoaspartate <=> Quinolinate. Reaction R04292. No gene is listed for this step.
Step 3: Quinolinate <=> Nicotinate D-ribonucleotide. Nicotinate D-ribonucleotide + Diphosphate + CO2 <=> Quinolinate + 5-Phospho-alpha-D-ribose 1-diphosphate (R03348, EC 2.4.2.19). Catalysed by nicotinate-nucleotide pyrophosphorylase (carboxylating): Adeg_1872.
Step 4: Nicotinate D-ribonucleotide <=> Deamino-NAD+. ATP + Nicotinate D-ribonucleotide <=> Diphosphate + Deamino-NAD+ (R03005, EC 2.7.7.18). Catalysed by nicotinate-nucleotide adenylyltransferase: Adeg_0190.
Step 5: Deamino-NAD+ <=> NAD+. ATP + Deamino-NAD+ + Ammonia <=> AMP + Diphosphate + NAD+ (R00189, EC 6.3.1.5). Catalysed by NAD+ synthase: Adeg_1635.

Reaction sequence 41 (genes listed for only part of it):
Step 1: L-Valine <=> 3-Methyl-2-oxobutanoic acid. Reaction R01214 (Adeg_0221), as in step 5 of reaction sequence 2.
Step 2: 3-Methyl-2-oxobutanoic acid <=> 2-Dehydropantoate. 5,10-Methylenetetrahydrofolate + 3-Methyl-2-oxobutanoic acid + H2O <=> Tetrahydrofolate + 2-Dehydropantoate (R01226, EC 2.1.2.11). Catalysed by 3-methyl-2-oxobutanoate hydroxymethyltransferase: Adeg_1877.
Step 3: 2-Dehydropantoate <=> (R)-Pantoate. Reaction R02472. No gene is listed for this step.
Step 4: New starting compound: L-Aspartate <=> beta-Alanine. L-Aspartate <=> beta-Alanine + CO2 (R00489, EC 4.1.1.11). Catalysed by aspartate 1-decarboxylase: Adeg_1875.
Step 5: (R)-Pantoate + beta-Alanine <=> Pantothenate. ATP + (R)-Pantoate + beta-Alanine <=> AMP + Diphosphate + Pantothenate (R02473, EC 6.3.2.1). Catalysed by pantoate--beta-alanine ligase: Adeg_1106, Adeg_1876.

Reaction sequence 42 (genes listed for only part of it):
Step 1: Pimeloyl-[acyl-carrier protein] <=> 8-Amino-7-oxononanoate. Pimeloyl-[acyl-carrier protein] + L-Alanine <=> 8-Amino-7-oxononanoate + Acyl-carrier protein + CO2 (R10124, EC 2.3.1.47). Catalysed by 8-amino-7-oxononanoate synthase: Adeg_1835.
Step 2: New starting compound: Pimeloyl-CoA <=> 8-Amino-7-oxononanoate. Pimeloyl-CoA + L-Alanine <=> 8-Amino-7-oxononanoate + CoA + CO2 (R03210, EC 2.3.1.47). Catalysed by 8-amino-7-oxononanoate synthase: Adeg_1835.
Step 3: 8-Amino-7-oxononanoate <=> 7,8-Diaminononanoate. Reaction R03231. No gene is listed for this step.
Step 4: 7,8-Diaminononanoate <=> Dethiobiotin. ATP + 7,8-Diaminononanoate + CO2 <=> ADP + Orthophosphate + Dethiobiotin (R03182, EC 6.3.3.3). Catalysed by dethiobiotin synthetase: Adeg_1836.
Step 5: Dethiobiotin <=> Biotin. Dethiobiotin + Sulfur donor + 2 S-Adenosyl-L-methionine + 2 e- + 2 H+ <=> Biotin + 2 L-Methionine + 2 5'-Deoxyadenosine (R01078, EC 2.8.1.6). Catalysed by biotin synthase: Adeg_1244.

Reaction sequence 43 (genes listed for only part of it):
Step 1: Acetyl-CoA <=> Malonyl-CoA. ATP + Acetyl-CoA + HCO3- <=> ADP + Orthophosphate + Malonyl-CoA (R00742, EC 6.4.1.2). Catalysed by acetyl-CoA carboxylase, biotin carboxylase subunit: Adeg_1283; acetyl-CoA carboxylase carboxyl transferase subunit alpha: Adeg_0438.
Step 2: Malonyl-CoA <=> Malonyl-[acyl-carrier protein]. Malonyl-CoA + Acyl-carrier protein <=> CoA + Malonyl-[acyl-carrier protein] (R01626, EC 2.3.1.39). Catalysed by [acyl-carrier-protein] S-malonyltransferase: Adeg_0957.
Step 3: From the substrate of step 1: Acetyl-CoA <=> Acetyl-[acyl-carrier protein]. Reaction R01624. No gene is listed for this step.
Step 4: Acetyl-[acyl-carrier protein] + Malonyl-[acyl-carrier protein] <=> Acetoacetyl-[acp]. Reaction R04355 (Adeg_0960), as in step 1 of reaction sequence 1.
* Alternative to steps 3-4: Acetyl-CoA + Malonyl-[acyl-carrier protein] <=> Acetoacetyl-[acp]. Acetyl-CoA + Malonyl-[acyl-carrier protein] <=> Acetoacetyl-[acp] + CoA + CO2 (R10707, EC 2.3.1.180). Catalysed by 3-oxoacyl-[acyl-carrier-protein] synthase III: Adeg_0956.

Reaction sequence 44:
Step 1: Sulfate <=> Adenylyl sulfate. ATP + Sulfate <=> Diphosphate + Adenylyl sulfate (R00529, EC 2.7.7.4). Catalysed by sulfate adenylyltransferase: Adeg_1712.
Step 2: Adenylyl sulfate <=> Sulfite. AMP + Sulfite + FAD <=> Adenylyl sulfate + FADH2 (R08553, EC 1.8.99.2). Catalysed by adenylylsulfate reductase, subunit A: Adeg_0924, Adeg_1080; adenylylsulfate reductase, subunit B: Adeg_0925, Adeg_1081.
Step 3: Sulfite <=> Protein-trisulfide. Protein-trisulfide + NAD+ + 3 H2O <=> Protein dithiol + Sulfite + NADH + H+ (R00861, EC 1.8.1.22). Catalysed by dissimilatory sulfite reductase alpha subunit: Adeg_2094; dissimilatory sulfite reductase beta subunit: Adeg_2093.
Step 4: Protein-trisulfide <=> Hydrogen sulfide. Hydrogen sulfide + Protein dithiol + 2 p-Benzoquinone <=> Protein-trisulfide + 2 Hydroquinone (R13227, EC 1.8.5.10). Catalysed by [DsrC]-trisulfide reductase subunit M: Adeg_0033; [DsrC]-trisulfide reductase subunit K: Adeg_0034.

Reaction sequence 45 (genes listed for only part of it):
Step 1: Chorismate <=> 3-[(1-Carboxyvinyl)oxy]benzoate. Chorismate <=> 3-[(1-Carboxyvinyl)oxy]benzoate + H2O (R10666, EC 4.2.1.151). Catalysed by chorismate dehydratase: Adeg_0670.
Step 2: 3-[(1-Carboxyvinyl)oxy]benzoate <=> 6-Amino-6-deoxyfutalosine. S-Adenosyl-L-methionine + 3-[(1-Carboxyvinyl)oxy]benzoate + H2O <=> 6-Amino-6-deoxyfutalosine + L-Methionine + HCO3- (R10667, EC 2.5.1.120). Catalysed by aminodeoxyfutalosine synthase: Adeg_1450.
Step 3: 6-Amino-6-deoxyfutalosine <=> Dehypoxanthine futalosine. Reaction R10668. No gene is listed for this step.
Step 4: Dehypoxanthine futalosine <=> Cyclic dehypoxanthine futalosine. Dehypoxanthine futalosine + S-Adenosyl-L-methionine <=> Cyclic dehypoxanthine futalosine + 5'-Deoxyadenosine + L-Methionine (R08588, EC 1.21.98.1). Catalysed by cyclic dehypoxanthinyl futalosine synthase: Adeg_0671.
Step 5: Cyclic dehypoxanthine futalosine <=> 1,4-Dihydroxy-6-naphthoate. Cyclic dehypoxanthine futalosine <=> 1,4-Dihydroxy-6-naphthoate + Glycerone (R08589, EC 4.1.99.29). Catalysed by 5,8-dihydroxy-2-naphthoate synthase: Adeg_1581.

Reaction sequence 46 (genes listed for only part of it):
Step 1: AMP <=> IMP. Reaction R00181. No gene is listed for this step.
Step 2: IMP <=> Inosine. IMP + H2O <=> Inosine + Orthophosphate (R01126, EC 3.1.3.5). Catalysed by 5'/3'-nucleotidase: Adeg_0596.
Step 3: From the substrate of step 1: AMP <=> Adenosine. AMP + H2O <=> Adenosine + Orthophosphate (R00183, EC 3.1.3.5). Catalysed by 5'/3'-nucleotidase: Adeg_0596.
Step 4: Adenosine <=> Inosine. Adenosine + H2O <=> Inosine + Ammonia (R01560, EC 3.5.4.4). Catalysed by purine-nucleoside/S-methyl-5'-thioadenosine phosphorylase / adenosine deaminase: Adeg_1010.
Step 5: Inosine <=> Hypoxanthine. Inosine + Orthophosphate <=> Hypoxanthine + alpha-D-Ribose 1-phosphate (R01863, EC 2.4.2.1). Catalysed by purine-nucleoside/S-methyl-5'-thioadenosine phosphorylase / adenosine deaminase: Adeg_1010.
Step 6: Hypoxanthine <=> Xanthine. Reaction R01768 or R01769. No gene is listed for this step.
Step 7: Xanthine <=> Urate. Reaction R02103 or R02107. No gene is listed for this step.

Reaction sequence 47 (genes listed for only part of it):
Step 1: Glycine + NAD+ <=> ADP-5-ethyl-4-methylthiazole-2-carboxylate. NAD+ + Glycine + Hydrogen sulfide <=> Nicotinamide + ADP-5-ethyl-4-methylthiazole-2-carboxylate + 3 H2O (R12026, EC 2.4.2.59). Catalysed by sulfide-dependent adenosine diphosphate thiazole synthase: Adeg_0421, Adeg_1609.
Step 2: ADP-5-ethyl-4-methylthiazole-2-carboxylate <=> 2-(2-Carboxy-4-methylthiazol-5-yl)ethyl phosphate. Reaction R10711. No gene is listed for this step.
Step 3: New starting compound: Aminoimidazole ribotide <=> 4-Amino-2-methyl-5-(phosphooxymethyl)pyrimidine. Aminoimidazole ribotide + S-Adenosyl-L-methionine <=> 4-Amino-2-methyl-5-(phosphooxymethyl)pyrimidine + 5'-Deoxyadenosine + L-Methionine + Formate + CO (R03472, EC 4.1.99.17). Catalysed by phosphomethylpyrimidine synthase: Adeg_0145.
Step 4: 4-Amino-2-methyl-5-(phosphooxymethyl)pyrimidine <=> 4-Amino-5-hydroxymethyl-2-methylpyrimidine diphosphate. Reaction R04509. No gene is listed for this step.
Step 5: 4-Amino-5-hydroxymethyl-2-methylpyrimidine diphosphate + 2-(2-Carboxy-4-methylthiazol-5-yl)ethyl phosphate <=> Thiamin monophosphate. 4-Amino-5-hydroxymethyl-2-methylpyrimidine diphosphate + 2-(2-Carboxy-4-methylthiazol-5-yl)ethyl phosphate <=> Thiamin monophosphate + Diphosphate + CO2 (R10712, EC 2.5.1.3). Catalysed by thiamine-phosphate pyrophosphorylase: Adeg_0144.
Step 6: Thiamin monophosphate <=> Thiamin diphosphate. ATP + Thiamin monophosphate <=> ADP + Thiamin diphosphate (R00617, EC 2.7.4.16). Catalysed by thiamine-monophosphate kinase: Adeg_0146.

Reaction sequence 48:
Step 1: Chorismate <=> Prephenate (R01715, EC 5.4.99.5). Catalysed by chorismate mutase: Adeg_1290.
Step 2: Prephenate <=> Phenylpyruvate. Prephenate <=> Phenylpyruvate + H2O + CO2 (R01373, EC 4.2.1.51). Catalysed by prephenate dehydratase: Adeg_1153.
Step 3: Phenylpyruvate <=> L-Phenylalanine. L-Phenylalanine + 2-Oxoglutarate <=> Phenylpyruvate + L-Glutamate (R00694, EC 2.6.1.1, 2.6.1.9). Catalysed by aspartate aminotransferase: Adeg_1380; histidinol-phosphate aminotransferase: Adeg_1155.

Reaction sequence 49:
Step 1: Chorismate <=> Prephenate. Reaction R01715 (Adeg_1290), as in step 1 of reaction sequence 48.
Step 2: Prephenate <=> 3-(4-Hydroxyphenyl)pyruvate. Prephenate + NAD+ <=> 3-(4-Hydroxyphenyl)pyruvate + CO2 + NADH + H+ (R01728, EC 1.3.1.12). Catalysed by prephenate dehydrogenase: Adeg_1150.
Step 3: 3-(4-Hydroxyphenyl)pyruvate <=> L-Tyrosine. L-Tyrosine + 2-Oxoglutarate <=> 3-(4-Hydroxyphenyl)pyruvate + L-Glutamate (R00734, EC 2.6.1.1, 2.6.1.9). Catalysed by aspartate aminotransferase: Adeg_1380; histidinol-phosphate aminotransferase: Adeg_1155.

Reaction sequence 50:
Step 1: Dimethylallyl diphosphate + Isopentenyl diphosphate <=> Geranyl diphosphate. Dimethylallyl diphosphate + Isopentenyl diphosphate <=> Diphosphate + Geranyl diphosphate (R01658, EC 2.5.1.1). Catalysed by geranylgeranyl diphosphate synthase, type II: Adeg_1400.
Step 2: Geranyl diphosphate + Isopentenyl diphosphate <=> trans,trans-Farnesyl diphosphate. Geranyl diphosphate + Isopentenyl diphosphate <=> Diphosphate + trans,trans-Farnesyl diphosphate (R02003, EC 2.5.1.10). Catalysed by geranylgeranyl diphosphate synthase, type II: Adeg_1400.
Step 3: trans,trans-Farnesyl diphosphate + Isopentenyl diphosphate <=> Geranylgeranyl diphosphate. trans,trans-Farnesyl diphosphate + Isopentenyl diphosphate <=> Diphosphate + Geranylgeranyl diphosphate (R02061, EC 2.5.1.29). Catalysed by geranylgeranyl diphosphate synthase, type II: Adeg_1400.

Reaction sequence 51 (genes listed for only part of it):
Step 1: Pyruvate <=> (R)-2-Methylmalate. Reaction R07399. No gene is listed for this step.
Step 2: (R)-2-Methylmalate <=> 2-Methylmaleate. (R)-2-Methylmalate <=> 2-Methylmaleate + H2O (R03896, EC 4.2.1.35). Catalysed by 3-isopropylmalate/(R)-2-methylmalate dehydratase large subunit: Adeg_0227, Adeg_1100; 3-isopropylmalate/(R)-2-methylmalate dehydratase small subunit: Adeg_0228, Adeg_1101.
Step 3: 2-Methylmaleate <=> D-erythro-3-Methylmalate. 2-Methylmaleate + H2O <=> D-erythro-3-Methylmalate (R03898, EC 4.2.1.35). Catalysed by 3-isopropylmalate/(R)-2-methylmalate dehydratase large subunit: Adeg_0227, Adeg_1100; 3-isopropylmalate/(R)-2-methylmalate dehydratase small subunit: Adeg_0228, Adeg_1101.
Step 4: D-erythro-3-Methylmalate <=> 2-Oxobutanoate. 2-Oxobutanoate + CO2 + NADH + H+ <=> D-erythro-3-Methylmalate + NAD+ (R00994, EC 1.1.1.85). Catalysed by 3-isopropylmalate dehydrogenase: Adeg_1962.

Reaction sequence 52 (genes listed for only part of it):
Step 1: D-Glucose 1-phosphate <=> UDP-glucose. Reaction R00289 (Adeg_1970), as in step 3 of reaction sequence 21.
Step 2: UDP-glucose <=> Amylose. Reaction R00292. No gene is listed for this step.
Step 3: From the substrate of step 1: D-Glucose 1-phosphate <=> ADP-glucose. Reaction R00948. No gene is listed for this step.
Step 4: ADP-glucose <=> Amylose. ADP-glucose + Amylose <=> ADP + Amylose (R02421, EC 2.4.1.21). Catalysed by starch synthase: Adeg_0451.
Step 5: Amylose <=> Starch (R02110, EC 2.4.1.18). Catalysed by 1,4-alpha-glucan branching enzyme: Adeg_0201, Adeg_0429.

Reaction sequence 53 (genes listed for only part of it):
Step 1: 3-Phospho-D-glycerate <=> 3-Phosphonooxypyruvate. 3-Phospho-D-glycerate + NAD+ <=> 3-Phosphonooxypyruvate + NADH + H+ (R01513, EC 1.1.1.95). Catalysed by D-3-phosphoglycerate dehydrogenase / 2-oxoglutarate reductase: Adeg_0010.
Step 2: 3-Phosphonooxypyruvate <=> O-Phospho-L-serine. Reaction R04173. No gene is listed for this step.
Step 3: O-Phospho-L-serine <=> L-Serine. O-Phospho-L-serine + H2O <=> L-Serine + Orthophosphate (R00582, EC 3.1.3.3). Catalysed by phosphoserine phosphatase: Adeg_1212; phosphoserine phosphatase: Adeg_1465.

Reaction sequence 54 (genes listed for only part of it):
Step 1: L-Methionine <=> S-Adenosyl-L-methionine. Orthophosphate + Diphosphate + S-Adenosyl-L-methionine <=> ATP + L-Methionine + H2O (R00177, EC 2.5.1.6). Catalysed by S-adenosylmethionine synthetase: Adeg_1071.
Step 2: S-Adenosyl-L-methionine <=> S-Adenosyl-L-homocysteine. Reaction R04858. No gene is listed for this step.
Step 3: S-Adenosyl-L-homocysteine <=> L-Homocysteine. S-Adenosyl-L-homocysteine + H2O <=> Adenosine + L-Homocysteine (R00192, EC 3.13.2.1). Catalysed by adenosylhomocysteinase: Adeg_0965.
Step 4: L-Serine + L-Homocysteine <=> L-Cystathionine. Reaction R01290. No gene is listed for this step.

Reaction sequence 55 (genes listed for only part of it):
Step 1: D-Galactose <=> alpha-D-Galactose. Reaction R10619. No gene is listed for this step.
Step 2: alpha-D-Galactose <=> alpha-D-Galactose 1-phosphate. Reaction R01092. No gene is listed for this step.
Step 3: alpha-D-Galactose 1-phosphate + UDP-glucose <=> UDP-alpha-D-galactose + D-Glucose 1-phosphate. UDP-glucose + alpha-D-Galactose 1-phosphate <=> D-Glucose 1-phosphate + UDP-alpha-D-galactose (R00955, EC 2.7.7.12). Catalysed by UDPglucose--hexose-1-phosphate uridylyltransferase: Adeg_0450.
Step 4: UDP-alpha-D-galactose <=> UDP-glucose. UDP-glucose <=> UDP-alpha-D-galactose (R00291, EC 5.1.3.2). Catalysed by UDP-glucose 4-epimerase: Adeg_1969.

Reaction sequence 56 (genes listed for only part of it):
Step 1: GMP <=> Guanosine. GMP + H2O <=> Guanosine + Orthophosphate (R01227, EC 3.1.3.5). Catalysed by 5'/3'-nucleotidase: Adeg_0596.
Step 2: Guanosine <=> Guanine. Guanosine + Orthophosphate <=> Guanine + alpha-D-Ribose 1-phosphate (R02147, EC 2.4.2.1). Catalysed by purine-nucleoside/S-methyl-5'-thioadenosine phosphorylase / adenosine deaminase: Adeg_1010.
Step 3: Guanine <=> Xanthine. Reaction R01676. No gene is listed for this step.
Step 4: Xanthine <=> Urate. Reaction R02103 or R02107. No gene is listed for this step.

Further reactions:
* Fumarate <=> (S)-Malate. (S)-Malate <=> Fumarate + H2O (R01082, EC 4.2.1.2). Catalysed by fumarate hydratase subunit alpha: Adeg_0301; fumarate hydratase subunit beta: Adeg_0303.
* Acetyl-CoA <=> Pyruvate. 2 Reduced ferredoxin + Acetyl-CoA + CO2 + 2 H+ <=> 2 Oxidized ferredoxin + Pyruvate + CoA (R01196, EC 1.2.7.11). Catalysed by 2-oxoglutarate/2-oxoacid ferredoxin oxidoreductase subunit alpha: Adeg_1385, Adeg_2125; 2-oxoglutarate/2-oxoacid ferredoxin oxidoreductase subunit beta: Adeg_1384, Adeg_2124.
* Pyruvate <=> Phosphoenolpyruvate. ATP + Pyruvate + H2O <=> AMP + Phosphoenolpyruvate + Orthophosphate (R00199, EC 2.7.9.2). Catalysed by pyruvate, water dikinase: Adeg_1730.
* Succinyl-CoA <=> 2-Oxoglutarate. 2 Reduced ferredoxin + Succinyl-CoA + CO2 + 2 H+ <=> 2 Oxidized ferredoxin + 2-Oxoglutarate + CoA (R01197, EC 1.2.7.11, 1.2.7.3). Catalysed by 2-oxoglutarate/2-oxoacid ferredoxin oxidoreductase subunit alpha: Adeg_1385, Adeg_2125; 2-oxoglutarate/2-oxoacid ferredoxin oxidoreductase subunit beta: Adeg_1384, Adeg_2124; 2-oxoglutarate ferredoxin oxidoreductase subunit delta: Adeg_1386, Adeg_2122; 2-oxoglutarate ferredoxin oxidoreductase subunit gamma: Adeg_1383, Adeg_2123.
* 2-Oxoglutarate + Acetyl-CoA <=> (R)-2-Hydroxybutane-1,2,4-tricarboxylate. Acetyl-CoA + H2O + 2-Oxoglutarate <=> (R)-2-Hydroxybutane-1,2,4-tricarboxylate + CoA (R00271, EC 2.3.3.14). Catalysed by homocitrate synthase NifV: Adeg_1099.
* 2-Oxoglutarate <=> L-Glutamate. L-Glutamate + NADP+ + H2O <=> 2-Oxoglutarate + Ammonia + NADPH + H+ (R00248, EC 1.4.1.13). Catalysed by glutamate synthase (NADPH) large chain: Adeg_0384.

This pathway is Metabolic pathways - Ammonifex degensii.
KEGG pathway adg01100
